Arginine and proline metabolism in an organism or community that the file does not name
Subsystem of fuc101 (y1zh2/the-GEM-of-Kosakonia), a genome-scale metabolic model of an organism or community that the file does not name. It holds 43 reactions and 43 genes.
The model file names no subsystems; reactions are grouped by the subsystem or pathway that their identifiers have in BiGG, VMH, KEGG or MetaCyc, so a group may be only a fragment of its pathway.

1. Acetylornithine deacetylase (ACODA), EC 3.5.1.14, 3.5.1.16
   N2-Acetyl-L-ornithine + H2O -> Acetate + Ornithine  (cytosol)
   Genes: orf02320 or orf04179

2. Ornithine carbamoyltransferase (OCBT), EC 2.1.3.3
   Carbamoyl phosphate + Ornithine <-> L-Citrulline + H+ + Phosphate  (cytosol)
   Genes: orf01329 or orf03810

3. Argininosuccinate synthase (ARGSS), EC 6.3.4.5
   L-Aspartate + ATP + L-Citrulline -> AMP + N(omega)-(L-Arginino)succinate + H+ + Diphosphate  (cytosol)
   Genes: orf00497 or orf04176

4. Argininosuccinate lyase (ARGSL), EC 4.3.2.1
   N(omega)-(L-Arginino)succinate <-> L-Arginine + Fumarate  (cytosol)
   Genes: orf00497 or orf04176

5. Arginine decarboxylase (ARGDC), EC 4.1.1.19
   L-Arginine + H+ -> Agmatine + CO2  (cytosol)
   Genes: orf00699

6. Arginine deiminase (ARGDI), EC 3.5.3.6
   L-Arginine + H2O -> L-Citrulline + Ammonium  (cytosol)

7. L Arginine pyruvate transaminase (ARUH), EC 2.6.1.84
   L-Arginine + Pyruvate <-> 2-Oxoarginine + L-Alanine  (cytosol)
   Genes: orf03257

8. Arginine succinyltransferase (AST), EC 2.3.1.109
   L-Arginine + Succinyl-CoA -> CoA + H+ + N2-Succinyl-L-arginine  (cytosol)
   Genes: orf02523

9. Succinylarginine dihydrolase (SADH), EC 3.5.3.23
   2 H2O + 2 H+ + N2-Succinyl-L-arginine -> CO2 + 2 Ammonium + N2-Succinyl-L-ornithine  (cytosol)
   Genes: orf02521

10. Succinylornithine transaminase (SOTA), EC 2.6.1.81
   2-Oxoglutarate + N2-Succinyl-L-ornithine -> L-Glutamate + N2-Succinyl-L-glutamate 5-semialdehyde  (cytosol)
   Genes: orf00344 or orf02524

11. N-acetylglutamate synthase (ACGS), EC 2.3.1.1
   Acetyl-CoA + L-Glutamate -> N-Acetyl-L-glutamate + CoA + H+  (cytosol)
   Genes: orf00807

12. Acetylglutamate kinase (ACGK), EC 2.7.2.8
   N-Acetyl-L-glutamate + ATP -> N-Acetyl-L-glutamyl 5-phosphate + ADP  (cytosol)
   Genes: orf04177

13. N-acetyl-g-glutamyl-phosphate reductase (AGPR), EC 1.2.1.38
   N-Acetyl-L-glutamate 5-semialdehyde + NADP+ + Phosphate <-> N-Acetyl-L-glutamyl 5-phosphate + H+ + NADPH  (cytosol)
   Genes: orf04178

14. Acetylornithine transaminase (ACOTA), EC 2.6.1.11
   N2-Acetyl-L-ornithine + 2-Oxoglutarate <-> N-Acetyl-L-glutamate 5-semialdehyde + L-Glutamate  (cytosol)
   Genes: orf00271 or orf00344 or orf02524

15. N-acetylornithine deacetylase (NACODA)
   N-Acetyl-L-glutamate 5-semialdehyde + H2O -> Acetate + L-Glutamate 5-semialdehyde  (cytosol)
   Genes: orf04179

16. L-glutamate 5-semialdehyde dehydratase (spontaneous) (G5SADs)
   L-Glutamate 5-semialdehyde -> 1-Pyrroline-5-carboxylate + H2O + H+  (cytosol)
   Genes: none (spontaneous)

17. 1-pyrroline-5-carboxylate dehydrogenase (P5CD), EC 1.2.1.88, 1.5.1.12
   1-Pyrroline-5-carboxylate + 2 H2O + NAD+ -> L-Glutamate + H+ + NADH  (cytosol)
   Genes: orf02749

18. Glutamate 5-kinase (GLU5K), EC 2.7.2.11
   ATP + L-Glutamate -> ADP + L-Glutamate 5-phosphate  (cytosol)
   Genes: orf03413

19. Glutamate-5-semialdehyde dehydrogenase (G5SD), EC 1.2.1.41
   L-Glutamate 5-phosphate + H+ + NADPH -> L-Glutamate 5-semialdehyde + NADP+ + Phosphate  (cytosol)
   Genes: orf03412

20. 2-keto-4-methylthiobutyrate transamination (UNK3), EC 2.6.1.5, 2.6.1.57
   2-keto-4-methylthiobutyrate + L-Glutamate -> 2-Oxoglutarate + L-Methionine  (cytosol)
   Genes: orf04004

21. 4-aminobutyrate transaminase (ABTA), EC 2.6.1.19
   4-Aminobutanoate + 2-Oxoglutarate -> L-Glutamate + Succinic semialdehyde  (cytosol)
   Genes: orf00271

22. Succinate-semialdehyde dehydrogenase (NAD) (SSALx), EC 1.2.1.16, 1.2.1.24
   H2O + NAD+ + Succinic semialdehyde -> 2 H+ + NADH + Succinate  (cytosol)
   Genes: orf00444 or orf02336 or orf03706

23. Succinate-semialdehyde dehydrogenase (NADP) (SSALy), EC 1.2.1.16, 1.2.1.79
   H2O + NADP+ + Succinic semialdehyde -> 2 H+ + NADPH + Succinate  (cytosol)
   Genes: orf00444 or orf02336 or orf03706

24. Putrescine Transaminase (PTRCTA), EC 2.6.1.29, 2.6.1.82
   2-Oxoglutarate + Putrescine -> 4-Aminobutanal + L-Glutamate  (cytosol)
   Genes: orf00561

25. Aminobutyraldehyde dehydrogenase (ABUTD), EC 1.2.1.-, 1.2.1.19, 1.2.1.3
   4-Aminobutanal + H2O + NAD+ -> 4-Aminobutanoate + 2 H+ + NADH  (cytosol)
   Genes: orf02212

26. Pyrroline-5-carboxylate reductase (P5CR), EC 1.5.1.2
   1-Pyrroline-5-carboxylate + 2 H+ + NADPH -> NADP+ + L-Proline  (cytosol)
   Genes: orf03364

27. Proline dehydrogenase (PROD2), EC 1.5.-.-, 1.5.99.8
   FAD + L-Proline -> 1-Pyrroline-5-carboxylate + FADH2 + H+  (cytosol)
   Genes: orf02749

28. Proline dehydrogenase (q8) (PROD3)
   L-Proline + Ubiquinone-8 -> 1-Pyrroline-5-carboxylate + H+ + Ubiquinol-8  (cytosol)
   Genes: orf02749

29. Succinylglutamic semialdehyde dehydrogenase (SGSAD), EC 1.2.1.71
   H2O + NAD+ + N2-Succinyl-L-glutamate 5-semialdehyde -> 2 H+ + NADH + N2-Succinyl-L-glutamate  (cytosol)
   Genes: orf02522

30. Succinylglutamate desuccinylase (SGDS), EC 3.5.1.96
   H2O + N2-Succinyl-L-glutamate -> L-Glutamate + Succinate  (cytosol)
   Genes: orf02520

31. Ornithine Decarboxylase (ORNDC), EC 4.1.1.17
   H+ + Ornithine -> CO2 + Putrescine  (cytosol)
   Genes: orf00662

32. Spermidine synthase (SPMS), EC 2.5.1.16
   S-Adenosylmethioninamine + Putrescine -> 5-Methylthioadenosine + H+ + Spermidine  (cytosol)
   Genes: orf03557

33. Methylthioadenosine nucleosidase (MTAN), EC 3.2.2.16, 3.2.2.9
   5-Methylthioadenosine + H2O -> 5-Methylthio-D-ribose + Adenine  (cytosol)
   Genes: orf03526

34. 5-methylthioribose kinase (MTRK), EC 2.7.1.100
   5-Methylthio-D-ribose + ATP -> 5-Methylthio-5-deoxy-D-ribose 1-phosphate + ADP + H+  (cytosol)
   Genes: orf03144

35. 5-methylthioribose-1-phosphate isomerase (MTRI), EC 5.3.1.23
   5-Methylthio-5-deoxy-D-ribose 1-phosphate <-> 5-Methylthio-5-deoxy-D-ribulose 1-phosphate  (cytosol)
   Genes: orf03143

36. 5-Methylthio-5-deoxy-D-ribulose 1-phosphate dehydratase (MDRPD), EC 4.2.1.109
   5-Methylthio-5-deoxy-D-ribulose 1-phosphate -> 2,3-diketo-5-methylthio-1-phosphopentane + H2O  (cytosol)
   Genes: orf03119 or orf03120

37. 2,3-diketo-5-methylthio-1-phosphopentane degradation reaction (DKMPPD3)
   2,3-diketo-5-methylthio-1-phosphopentane + 3 H2O + 2 NAD+ -> 2-keto-4-methylthiobutyrate + Formate + 4 H+ + 2 NADH + Phosphate  (cytosol)

38. Glutathionylspermidine synthetase (GSPMDS), EC 6.3.1.8, 6.3.1.9
   ATP + Reduced glutathione + Spermidine -> ADP + Glutathionylspermidine + H+ + Phosphate  (cytosol)
   Genes: orf00590

39. Glutathionylspermidine amidase (GSPMDA), EC 3.5.1.-, 3.5.1.78
   Glutathionylspermidine + H2O -> Reduced glutathione + Spermidine  (cytosol)
   Genes: orf00590

40. Adenosylmethionine decarboxylase (ADMDC), EC 4.1.1.50
   S-Adenosyl-L-methionine + H+ -> S-Adenosylmethioninamine + CO2  (cytosol)
   Genes: orf03558

41. Aminopeptidase (pro-gly) (AMPTASEPG)
   H2O + L-Prolinylglycine -> Glycine + L-Proline  (cytosol)
   Genes: orf01124 or orf02814 or orf03418 or orf03802

42. Arginine decarboxylase (ARGDCpp), EC 4.1.1.19
   L-Arginine + H+ -> Agmatine + CO2  (periplasm)
   Genes: orf00699

43. Carbamoyl-phosphate synthase (glutamine-hydrolysing) (CBPS), EC 6.3.5.5
   2 ATP + L-Glutamine + H2O + Bicarbonate -> 2 ADP + Carbamoyl phosphate + L-Glutamate + 2 H+ + Phosphate  (cytosol)
   Genes: orf03632 or orf03633 or (orf03632 and orf03633)